De Novo Triacylglycerol Biosynthesis TG(19:0/i-22:0/i-14:0) (SMP0105352, PW106393)

Organism: Rattus norvegicus
Category: Metabolic

Description
A triglyceride (TG, triacylglycerol, TAG, or triacylglyceride) is an ester derived from glycerol and three fatty acids. Triglycerides are the main constituents of body fat in humans and other animals, as well as vegetable fat. They are also present in the blood to enable the bidirectional transference of adipose fat and blood glucose from the liver, and are a major component of human skin oils (Wikipedia). De novo biosynthesis of triglycerides is also known as the phosphatidic acid pathway, and it is mainly associated with the liver and adipose tissue. All membrane-localized enzymes are coloured dark green in the image. First, dihydroxyacetone phosphate (or glycerone phosphate) from glycolysis is used by the cytosolic enzyme glycerol-3-phosphate dehydrogenase [NAD(+)] to synthesize sn-glycerol 3-phosphate. Second, the mitochondrial outer membrane enzyme glycerol-3-phosphate acyltransferase esterifies an acyl-group to the sn-1 position of sn-glycerol 3-phosphate to form 1-acyl-sn-glycerol 3-phosphate (lysophosphatidic acid or LPA). The next three steps are localized to the endoplasmic reticulum membrane. The enzyme 1-acyl-sn-glycerol-3-phosphate acyltransferase converts LPA into phosphatidic acid (1,2-diacyl-sn-glycerol 3-phosphate) by esterifying an acyl-group to the sn-2 position of the glycerol backbone. Next, magnesium-dependent phosphatidate phosphatase catalyzes the conversion of phosphatidic acid into diacylglycerol. Last, the enzyme diacylglycerol O-acyltransferase synthesizes triacylglycerol from diacylglycerol and a fatty acyl-CoA.

Steps
1. NADH + Dihydroxyacetone phosphate + Hydrogen Ion => NAD + Glycerol 3-phosphate; catalysed by Glycerol-3-phosphate dehydrogenase [NAD(+)], cytoplasmic (Gpd1l)
2. Nonadecanoyl-CoA + Glycerol 3-phosphate => Coenzyme A + LPA(19:0/0:0); catalysed by Glycerol-3-phosphate acyltransferase 2, mitochondrial (Gpat2)
3. Transport: LPA(19:0/0:0) [Mitochondrial Outer Membrane] => LPA(19:0/0:0) [Endoplasmic Reticulum Membrane]
4. Isodocosanoyl-CoA + LPA(19:0/0:0) => Coenzyme A + PA(19:0/i-22:0); catalysed by 1-acylglycerol-3-phosphate O-acyltransferase 1
5. PA(19:0/i-22:0) + Water => DG(19:0/i-22:0/0:0) + Phosphate; catalysed by Lipin 2
6. DG(19:0/i-22:0/0:0) + Isotetradecanoyl-CoA => TG(19:0/i-22:0/i-14:0) + Coenzyme A; catalysed by Diacylglycerol O-acyltransferase (Dgat1)

Linked pathways
Glycolysis via Dihydroxyacetone phosphate

Proteins
Glycerol-3-phosphate dehydrogenase [NAD(+)] (Gpd1l, D3ZAP9); Glycerol-3-phosphate acyltransferase 2, mitochondrial (Gpat2, D3ZI76); 1-acylglycerol-3-phosphate O-acyltransferase 1; Lipin 2; Diacylglycerol O-acyltransferase 1 (Dgat1, Q9ERM3)

Metabolites
Coenzyme A; DG(19:0/i-22:0/0:0); Dihydroxyacetone phosphate; Glycerol 3-phosphate; Hydrogen Ion; Isodocosanoyl-CoA; Isotetradecanoyl-CoA; LPA(19:0/0:0); NAD; NADH; Nonadecanoyl-CoA; PA(19:0/i-22:0); Phosphate; TG(19:0/i-22:0/i-14:0); Water